Transport [ce, erm] in Saccharomyces cerevisiae S288C
Subsystem of The Consensus Genome-Scale Metabolic Model of Yeast (hongzhonglu/digital_cell_course), a genome-scale metabolic model of Saccharomyces cerevisiae S288C. It holds 44 reactions.

1. 1-phosphatidyl-1D-myo-inositol (1-16:0, 2-16:1) transport, ER membrane-cell envelope
   1-phosphatidyl-1D-myo-inositol (1-16:0, 2-16:1) [endoplasmic reticulum membrane] ⇌ 1-phosphatidyl-1D-myo-inositol (1-16:0, 2-16:1) [cell envelope]

2. 1-phosphatidyl-1D-myo-inositol (1-16:1, 2-16:1) transport, ER membrane-cell envelope
   1-phosphatidyl-1D-myo-inositol (1-16:1, 2-16:1) [endoplasmic reticulum membrane] ⇌ 1-phosphatidyl-1D-myo-inositol (1-16:1, 2-16:1) [cell envelope]

3. 1-phosphatidyl-1D-myo-inositol (1-18:0, 2-16:1) transport, ER membrane-cell envelope
   1-phosphatidyl-1D-myo-inositol (1-18:0, 2-16:1) [endoplasmic reticulum membrane] ⇌ 1-phosphatidyl-1D-myo-inositol (1-18:0, 2-16:1) [cell envelope]

4. 1-phosphatidyl-1D-myo-inositol (1-18:1, 2-16:1) transport, ER membrane-cell envelope
   1-phosphatidyl-1D-myo-inositol (1-18:1, 2-16:1) [endoplasmic reticulum membrane] ⇌ 1-phosphatidyl-1D-myo-inositol (1-18:1, 2-16:1) [cell envelope]

5. 1-phosphatidyl-1D-myo-inositol (1-16:0, 2-18:1) transport, ER membrane-cell envelope
   1-phosphatidyl-1D-myo-inositol (1-16:0, 2-18:1) [endoplasmic reticulum membrane] ⇌ 1-phosphatidyl-1D-myo-inositol (1-16:0, 2-18:1) [cell envelope]

6. 1-phosphatidyl-1D-myo-inositol (1-16:1, 2-18:1) transport, ER membrane-cell envelope
   1-phosphatidyl-1D-myo-inositol (1-16:1, 2-18:1) [endoplasmic reticulum membrane] ⇌ 1-phosphatidyl-1D-myo-inositol (1-16:1, 2-18:1) [cell envelope]

7. 1-phosphatidyl-1D-myo-inositol (1-18:0, 2-18:1) transport, ER membrane-cell envelope
   1-phosphatidyl-1D-myo-inositol (1-18:0, 2-18:1) [endoplasmic reticulum membrane] ⇌ 1-phosphatidyl-1D-myo-inositol (1-18:0, 2-18:1) [cell envelope]

8. 1-phosphatidyl-1D-myo-inositol (1-18:1, 2-18:1) transport, ER membrane-cell envelope
   1-phosphatidyl-1D-myo-inositol (1-18:1, 2-18:1) [endoplasmic reticulum membrane] ⇌ 1-phosphatidyl-1D-myo-inositol (1-18:1, 2-18:1) [cell envelope]

9. phosphatidylcholine (1-16:0, 2-16:1) transport, ER membrane-cell envelope
   phosphatidylcholine (1-16:0, 2-16:1) [endoplasmic reticulum membrane] ⇌ phosphatidylcholine (1-16:0, 2-16:1) [cell envelope]

10. phosphatidylcholine (1-16:1, 2-16:1) transport, ER membrane-cell envelope
   phosphatidylcholine (1-16:1, 2-16:1) [endoplasmic reticulum membrane] ⇌ phosphatidylcholine (1-16:1, 2-16:1) [cell envelope]

11. phosphatidylcholine (1-18:0, 2-16:1) transport, ER membrane-cell envelope
   phosphatidylcholine (1-18:0, 2-16:1) [endoplasmic reticulum membrane] ⇌ phosphatidylcholine (1-18:0, 2-16:1) [cell envelope]

12. phosphatidylcholine (1-18:1, 2-16:1) transport, ER membrane-cell envelope
   phosphatidylcholine (1-18:1, 2-16:1) [endoplasmic reticulum membrane] ⇌ phosphatidylcholine (1-18:1, 2-16:1) [cell envelope]

13. phosphatidylcholine (1-16:0, 2-18:1) transport, ER membrane-cell envelope
   phosphatidylcholine (1-16:0, 2-18:1) [endoplasmic reticulum membrane] ⇌ phosphatidylcholine (1-16:0, 2-18:1) [cell envelope]

14. phosphatidylcholine (1-16:1, 2-18:1) transport, ER membrane-cell envelope
   phosphatidylcholine (1-16:1, 2-18:1) [endoplasmic reticulum membrane] ⇌ phosphatidylcholine (1-16:1, 2-18:1) [cell envelope]

15. phosphatidylcholine (1-18:0, 2-18:1) transport, ER membrane-cell envelope
   phosphatidylcholine (1-18:0, 2-18:1) [endoplasmic reticulum membrane] ⇌ phosphatidylcholine (1-18:0, 2-18:1) [cell envelope]

16. phosphatidylcholine (1-18:1, 2-18:1) transport, ER membrane-cell envelope
   phosphatidylcholine (1-18:1, 2-18:1) [endoplasmic reticulum membrane] ⇌ phosphatidylcholine (1-18:1, 2-18:1) [cell envelope]

17. lignoceric acid transport, cell envelope-ER membrane
   lignoceric acid [cell envelope] ⇌ lignoceric acid [endoplasmic reticulum membrane]
   MetaNetX MNXR128298

18. cerotic acid transport, cell envelope-ER membrane
   cerotic acid [cell envelope] ⇌ cerotic acid [endoplasmic reticulum membrane]
   MetaNetX MNXR136128

19. phosphatidate (1-16:0, 2-16:1) transport, cell envelope-ER membrane
   phosphatidate (1-16:0, 2-16:1) [cell envelope] ⇌ phosphatidate (1-16:0, 2-16:1) [endoplasmic reticulum membrane]

20. phosphatidate (1-16:1, 2-16:1) transport, cell envelope-ER membrane
   phosphatidate (1-16:1, 2-16:1) [cell envelope] ⇌ phosphatidate (1-16:1, 2-16:1) [endoplasmic reticulum membrane]

21. phosphatidate (1-18:0, 2-16:1) transport, cell envelope-ER membrane
   phosphatidate (1-18:0, 2-16:1) [cell envelope] ⇌ phosphatidate (1-18:0, 2-16:1) [endoplasmic reticulum membrane]

22. phosphatidate (1-18:1, 2-16:1) transport, cell envelope-ER membrane
   phosphatidate (1-18:1, 2-16:1) [cell envelope] ⇌ phosphatidate (1-18:1, 2-16:1) [endoplasmic reticulum membrane]

23. phosphatidate (1-16:0, 2-18:1) transport, cell envelope-ER membrane
   phosphatidate (1-16:0, 2-18:1) [cell envelope] ⇌ phosphatidate (1-16:0, 2-18:1) [endoplasmic reticulum membrane]

24. phosphatidate (1-16:1, 2-18:1) transport, cell envelope-ER membrane
   phosphatidate (1-16:1, 2-18:1) [cell envelope] ⇌ phosphatidate (1-16:1, 2-18:1) [endoplasmic reticulum membrane]

25. phosphatidate (1-18:0, 2-18:1) transport, cell envelope-ER membrane
   phosphatidate (1-18:0, 2-18:1) [cell envelope] ⇌ phosphatidate (1-18:0, 2-18:1) [endoplasmic reticulum membrane]

26. phosphatidate (1-18:1, 2-18:1) transport, cell envelope-ER membrane
   phosphatidate (1-18:1, 2-18:1) [cell envelope] ⇌ phosphatidate (1-18:1, 2-18:1) [endoplasmic reticulum membrane]

27. 1-phosphatidyl-1D-myo-inositol 4-phosphate (1-16:0, 2-16:1) transport, cell envelope-ER membrane
   1-phosphatidyl-1D-myo-inositol 4-phosphate (1-16:0, 2-16:1) [cell envelope] ⇌ 1-phosphatidyl-1D-myo-inositol 4-phosphate (1-16:0, 2-16:1) [endoplasmic reticulum membrane]

28. 1-phosphatidyl-1D-myo-inositol 4-phosphate (1-16:1, 2-16:1) transport, cell envelope-ER membrane
   1-phosphatidyl-1D-myo-inositol 4-phosphate (1-16:1, 2-16:1) [cell envelope] ⇌ 1-phosphatidyl-1D-myo-inositol 4-phosphate (1-16:1, 2-16:1) [endoplasmic reticulum membrane]

29. 1-phosphatidyl-1D-myo-inositol 4-phosphate (1-18:0, 2-16:1) transport, cell envelope-ER membrane
   1-phosphatidyl-1D-myo-inositol 4-phosphate (1-18:0, 2-16:1) [cell envelope] ⇌ 1-phosphatidyl-1D-myo-inositol 4-phosphate (1-18:0, 2-16:1) [endoplasmic reticulum membrane]

30. 1-phosphatidyl-1D-myo-inositol 4-phosphate (1-18:1, 2-16:1) transport, cell envelope-ER membrane
   1-phosphatidyl-1D-myo-inositol 4-phosphate (1-18:1, 2-16:1) [cell envelope] ⇌ 1-phosphatidyl-1D-myo-inositol 4-phosphate (1-18:1, 2-16:1) [endoplasmic reticulum membrane]

31. 1-phosphatidyl-1D-myo-inositol 4-phosphate (1-16:0, 2-18:1) transport, cell envelope-ER membrane
   1-phosphatidyl-1D-myo-inositol 4-phosphate (1-16:0, 2-18:1) [cell envelope] ⇌ 1-phosphatidyl-1D-myo-inositol 4-phosphate (1-16:0, 2-18:1) [endoplasmic reticulum membrane]

32. 1-phosphatidyl-1D-myo-inositol 4-phosphate (1-16:1, 2-18:1) transport, cell envelope-ER membrane
   1-phosphatidyl-1D-myo-inositol 4-phosphate (1-16:1, 2-18:1) [cell envelope] ⇌ 1-phosphatidyl-1D-myo-inositol 4-phosphate (1-16:1, 2-18:1) [endoplasmic reticulum membrane]

33. 1-phosphatidyl-1D-myo-inositol 4-phosphate (1-18:0, 2-18:1) transport, cell envelope-ER membrane
   1-phosphatidyl-1D-myo-inositol 4-phosphate (1-18:0, 2-18:1) [cell envelope] ⇌ 1-phosphatidyl-1D-myo-inositol 4-phosphate (1-18:0, 2-18:1) [endoplasmic reticulum membrane]

34. 1-phosphatidyl-1D-myo-inositol 4-phosphate (1-18:1, 2-18:1) transport, cell envelope-ER membrane
   1-phosphatidyl-1D-myo-inositol 4-phosphate (1-18:1, 2-18:1) [cell envelope] ⇌ 1-phosphatidyl-1D-myo-inositol 4-phosphate (1-18:1, 2-18:1) [endoplasmic reticulum membrane]

35. 1-phosphatidyl-1D-myo-inositol 4,5-bisphosphate (1-16:0, 2-16:1) transport, cell envelope-ER membrane
   1-phosphatidyl-1D-myo-inositol 4,5-bisphosphate (1-16:0, 2-16:1) [cell envelope] ⇌ 1-phosphatidyl-1D-myo-inositol 4,5-bisphosphate (1-16:0, 2-16:1) [endoplasmic reticulum membrane]

36. 1-phosphatidyl-1D-myo-inositol 4,5-bisphosphate (1-16:1, 2-16:1) transport, cell envelope-ER membrane
   1-phosphatidyl-1D-myo-inositol 4,5-bisphosphate (1-16:1, 2-16:1) [cell envelope] ⇌ 1-phosphatidyl-1D-myo-inositol 4,5-bisphosphate (1-16:1, 2-16:1) [endoplasmic reticulum membrane]

37. 1-phosphatidyl-1D-myo-inositol 4,5-bisphosphate (1-18:0, 2-16:1) transport, cell envelope-ER membrane
   1-phosphatidyl-1D-myo-inositol 4,5-bisphosphate (1-18:0, 2-16:1) [cell envelope] ⇌ 1-phosphatidyl-1D-myo-inositol 4,5-bisphosphate (1-18:0, 2-16:1) [endoplasmic reticulum membrane]

38. 1-phosphatidyl-1D-myo-inositol 4,5-bisphosphate (1-18:1, 2-16:1) transport, cell envelope-ER membrane
   1-phosphatidyl-1D-myo-inositol 4,5-bisphosphate (1-18:1, 2-16:1) [cell envelope] ⇌ 1-phosphatidyl-1D-myo-inositol 4,5-bisphosphate (1-18:1, 2-16:1) [endoplasmic reticulum membrane]

39. 1-phosphatidyl-1D-myo-inositol 4,5-bisphosphate (1-16:0, 2-18:1) transport, cell envelope-ER membrane
   1-phosphatidyl-1D-myo-inositol 4,5-bisphosphate (1-16:0, 2-18:1) [cell envelope] ⇌ 1-phosphatidyl-1D-myo-inositol 4,5-bisphosphate (1-16:0, 2-18:1) [endoplasmic reticulum membrane]

40. 1-phosphatidyl-1D-myo-inositol 4,5-bisphosphate (1-16:1, 2-18:1) transport, cell envelope-ER membrane
   1-phosphatidyl-1D-myo-inositol 4,5-bisphosphate (1-16:1, 2-18:1) [cell envelope] ⇌ 1-phosphatidyl-1D-myo-inositol 4,5-bisphosphate (1-16:1, 2-18:1) [endoplasmic reticulum membrane]

41. 1-phosphatidyl-1D-myo-inositol 4,5-bisphosphate (1-18:0, 2-18:1) transport, cell envelope-ER membrane
   1-phosphatidyl-1D-myo-inositol 4,5-bisphosphate (1-18:0, 2-18:1) [cell envelope] ⇌ 1-phosphatidyl-1D-myo-inositol 4,5-bisphosphate (1-18:0, 2-18:1) [endoplasmic reticulum membrane]

42. 1-phosphatidyl-1D-myo-inositol 4,5-bisphosphate (1-18:1, 2-18:1) transport, cell envelope-ER membrane
   1-phosphatidyl-1D-myo-inositol 4,5-bisphosphate (1-18:1, 2-18:1) [cell envelope] ⇌ 1-phosphatidyl-1D-myo-inositol 4,5-bisphosphate (1-18:1, 2-18:1) [endoplasmic reticulum membrane]

43. zymosteryl palmitoleate transport, ER membrane-cell envelope
   zymosteryl palmitoleate [endoplasmic reticulum membrane] ⇌ zymosteryl palmitoleate [cell envelope]

44. zymosteryl oleate transport, ER membrane-cell envelope
   zymosteryl oleate [endoplasmic reticulum membrane] ⇌ zymosteryl oleate [cell envelope]